Path2Models BMID000000142578: Fatty acid degradation
Organism: Desulfovibrio vulgaris (strain RCH1)
2 reactions and 3 genes.
The model assigns no subsystems; reactions are grouped by the KEGG pathway of their KEGG reaction, so a group may be only a fragment of its pathway. Arrows are two-way because the pipeline did not curate directions.

reaction | equation | compartment | EC | gene rule | PMID
primary_alcohol:NAD+ oxidoreductase | H(+) + NADH(2-) + aldehyde <=> NAD(+) + a primary alcohol | intracellular | 1.1.1.1, 1.1.1.71 | Deval_2226 | -
Palmitate:CoA ligase (AMP-forming) | diphosphate(3-) + AMP + palmitoyl-CoA <=> palmitate + CoA + ATP | intracellular | 6.2.1.12, 6.2.1.3 | Deval_1838 or Deval_2882 | -